Propanoate metabolism in an organism or community that the file does not name
Subsystem of newmethylococcus_new (xinlia/BuildGEM), a genome-scale metabolic model of an organism or community that the file does not name. It holds 4 reactions and 3 genes.

1. (2S,3R)-3-Hydroxybutane-1,2,3-tricarboxylate hydro-lyase (R04425), EC 4.2.1.99
   Methylisocitric acid <=> H2O + cis-2-Methylaconitate  (cytoplasm)
   Genes: MCA2485

2. ATP:propanoate adenylyltransferase (R01354), EC 6.2.1.1
   ATP + Propionic acid => Diphosphoric acid + Propionyl-adenosine monophosphate  (cytoplasm)
   Genes: MCA2043

3. Propionyladenylate:CoA propionyltransferase (R00926), EC 6.2.1.1
   CoA + Propionyl-adenosine monophosphate <=> Adenosine 5'-monophosphate + Propionyl coenzyme A  (cytoplasm)
   Genes: MCA2043

4. ATP:propanoate phosphotransferase (R01353), EC 2.7.2.1
   ATP + Propionic acid => Adenosine 5'-diphosphate + Propionyl phosphate  (cytoplasm)
   Genes: MCA1589